Pathway: ABC transporters - Bifidobacterium longum subsp. longum F8
KEGG pathway blg02010
Organism: Bifidobacterium longum subsp. longum F8 (Prokaryotes > Bacteria > Actinomycetota > Bifidobacterium)
Genes are placed on KEGG's reference pathway by orthology. The organism may not use every step.
Class: Environmental Information Processing > Membrane transport

The ATP-binding cassette (ABC) transporters form one of the largest known protein families, and are widespread in bacteria, archaea, and eukaryotes. They couple ATP hydrolysis to active transport of a wide variety of substrates such as ions, sugars, lipids, sterols, peptides, proteins, and drugs. The structure of a prokaryotic ABC transporter usually consists of three components; typically two integral membrane proteins each having six transmembrane segments, two peripheral proteins that bind and hydrolyze ATP, and a periplasmic (or lipoprotein) substrate-binding protein. Many of the genes for the three components form operons as in fact observed in many bacterial and archaeal genomes. On the other hand, in a typical eukaryotic ABC transporter, the membrane spanning protein and the ATP-binding protein are fused, forming a multi-domain protein with the membrane-spanning domain (MSD) and the nucleotide-binding domain (NBD).

## Interactions and regulation (reference wiring, genes placed by orthology)
  Orthophosphate is linked to the complex of BIL_15790 [pstB] + BIL_15800 [pstA] + BIL_15820 [pstS] (relation type not given).
  L-Glutamate is linked to the complex of BIL_01440 [gluA] + BIL_01420 [gluC] + BIL_01430 [gluB]/BIL_08220 [gluB] (relation type not given).
  Maltose/Maltodextrin is linked to BIL_19910 [msmX] (relation type not given).
  Galactose oligosaccharide/Cyclomaltodextrin/Maltodextrin is linked to BIL_19910 [msmX] (relation type not given).
  L-Valine/L-Leucine/L-Isoleucine is linked to the complex of BIL_02630 [livF] + BIL_02640 [livG] + BIL_02650 [livM] + BIL_02660 [livH] + BIL_02670 [livK] (relation type not given).
  Melibiose/Raffinose/Isomaltotriose is linked to the complex of BIL_19910 [msmX] + BIL_02810 [msmG]/BIL_15700 [msmG]/BIL_20130 [msmG] + BIL_02820 [msmF] group (BIL_02820 [msmF], BIL_15710 [msmF], BIL_20120 [msmF], BIL_20180 [msmF]) + BIL_02830 [msmE]/BIL_20110 [msmE]/BIL_20170 [msmE] (relation type not given).
  Mannitol/D-Sorbitol is linked to BIL_19910 [msmX] (relation type not given).
  D-Methionine is linked to the complex of BIL_11850 [metN] + BIL_11840 [metI] + BIL_11860 [metQ] (relation type not given).
  Sucrose/Maltose/alpha,alpha-Trehalose is linked to BIL_19910 [msmX] (relation type not given).
  Oligopeptide is linked to the complex of BIL_07550 [oppF] + BIL_07540 [oppC] + BIL_07530 [oppB] + BIL_07520 [oppA]/BIL_10490 [oppA] (relation type not given).
  Cellobiose is linked to BIL_19910 [msmX] (relation type not given).
  Chitobiose is linked to the complex of BIL_06970 [chiG] + BIL_06950 [chiE] (relation type not given).
  alpha-1,5-L-Arabinobiose/alpha-1,5-L-Arabinotriose/alpha-1,5-L-Arabinotetraose is linked to BIL_19910 [msmX] (relation type not given).
  Chitobiose is linked to the complex of BIL_01050 [dasC] + BIL_19910 [msmX] (relation type not given).
  D-Glucose/D-Mannose is linked to BIL_19910 [msmX] (relation type not given).
  D-Galactofuranose is linked to the complex of BIL_01310 [ytfQ] + BIL_01300 [ytfR] + BIL_01290 [ytfT] (relation type not given).
  Biotin is linked to the complex of BIL_01150 [bioM] + BIL_04910 [bioY] (relation type not given).
  Biotin is linked to the complex of BIL_02140 [ecfT]/BIL_09150 [ecfT]/BIL_12970 [ecfT] + BIL_02130 [ecfA1] + BIL_04910 [bioY] + BIL_02120 [ecfA2] (relation type not given).

## Genes
  BIL_19910: carbohydrate ABC transporter ATP-binding protein, CUT1 family (TC 3.A.1.1.-) [K10112; EC 7.5.2.-]
  BIL_02830: carbohydrate ABC transporter substrate-binding protein, CUT1 family (TC 3.A.1.1.-) [K10117]
  BIL_20110: carbohydrate ABC transporter substrate-binding protein, CUT1 family (TC 3.A.1.1.-) [K10117]
  BIL_20170: carbohydrate ABC transporter substrate-binding protein, CUT1 family (TC 3.A.1.1.-) [K10117]
  BIL_02820: carbohydrate ABC transporter membrane protein 1, CUT1 family (TC 3.A.1.1.-) [K10118]
  BIL_15710: carbohydrate ABC transporter membrane protein 1, CUT1 family (TC 3.A.1.1.-) [K10118]
  BIL_20120: carbohydrate ABC transporter membrane protein 1, CUT1 family (TC 3.A.1.1.-) [K10118]
  BIL_20180: carbohydrate ABC transporter membrane protein 1, CUT1 family (TC 3.A.1.1.-) [K10118]
  BIL_02810: carbohydrate ABC transporter membrane protein 2, CUT1 family (TC 3.A.1.1.-) [K10119]
  BIL_15700: carbohydrate ABC transporter membrane protein 2, CUT1 family (TC 3.A.1.1.-) [K10119]
  BIL_20130: carbohydrate ABC transporter membrane protein 2, CUT1 family (TC 3.A.1.1.-) [K10119]
  BIL_01050: carbohydrate ABC transporter membrane protein 2, CUT1 family (TC 3.A.1.1.-) [K17331]
  BIL_06950: ABC-type sugar transport system, periplasmic component [K17244]
  BIL_06970: carbohydrate ABC transporter membrane protein 2, CUT1 family (TC 3.A.1.1.-) [K17246]
  BIL_02960: monosaccharide ABC transporter substrate-binding protein, CUT2 family (TC 3.A.1.2.-) [K10546]
  BIL_02940: ABC-type xylose transport system, permease component [K10547]
  BIL_02950: monosaccharide ABC transporter ATP-binding protein, CUT2 family (TC 3.A.1.2.-) [K10548; EC 7.5.2.-]
  BIL_01310: monosaccharide ABC transporter substrate-binding protein, CUT2 family (TC 3.A.1.2.-) [K23508]
  BIL_01290: monosaccharide ABC transporter membrane protein, CUT2 family (TC 3.A.1.2.-) [K23509]
  BIL_01300: monosaccharide ABC transporter ATP-binding protein, CUT2 family (TC 3.A.1.2.-) [K10820; EC 7.5.2.9]
  BIL_15820: phosphate ABC transporter substrate-binding protein, PhoT family (TC 3.A.1.7.1) [K02040]
  BIL_15800: phosphate ABC transporter membrane protein 2, PhoT family (TC 3.A.1.7.1) [K02038]
  BIL_15790: phosphate ABC transporter ATP-binding protein, PhoT family (TC 3.A.1.7.1) [K02036; EC 7.3.2.1]
  BIL_01430: amino acid ABC transporter substrate-binding protein, PAAT family (TC 3.A.1.3.-) [K10005]
  BIL_08220: amino acid ABC transporter substrate-binding protein, PAAT family (TC 3.A.1.3.-) [K10005]
  BIL_01420: amino acid ABC transporter membrane protein 1, PAAT family (TC 3.A.1.3.-) [K10006]
  BIL_01440: amino acid ABC transporter ATP-binding protein, PAAT family (TC 3.A.1.3.-) [K10008; EC 7.4.2.1]
  BIL_02670: amino acid/amide ABC transporter substrate-binding protein, HAAT family (TC 3.A.1.4.-) [K01999]
  BIL_02660: amino acid/amide ABC transporter membrane protein 1, HAAT family (TC 3.A.1.4.-) [K01997]
  BIL_02650: amino acid/amide ABC transporter membrane protein 2, HAAT family (TC 3.A.1.4.-) [K01998]
  BIL_02640: amino acid/amide ABC transporter ATP-binding protein 1, HAAT family (TC 3.A.1.4.-) [K01995]
  BIL_02630: amino acid/amide ABC transporter ATP-binding protein 2, HAAT family (TC 3.A.1.4.-) [K01996]
  BIL_11860: ABC-type metal ion transport system, periplasmic component/surface antigen [K02073]
  BIL_11840: ABC-type metal ion transport system, permease component [K02072]
  BIL_11850: ABC-type metal ion transport system, ATPase component [K02071]
  BIL_07520: ABC-type oligopeptide transport system, periplasmic component [K15580]
  BIL_10490: ABC-type oligopeptide transport system, periplasmic component [K15580]
  BIL_07530: ABC-type dipeptide/oligopeptide/nickel transport systems, permease components [K15581]
  BIL_07540: ABC-type dipeptide/oligopeptide/nickel transport systems, permease components [K15582]
  BIL_07550: ATPase components of various ABC-type transport systems, contain duplicated ATPase [K10823, K15583]
  BIL_04910: Uncharacterized conserved protein [K03523]
  BIL_01150: ABC-type cobalt transport system, ATPase component [K16784; EC 7.6.2.-]
  BIL_02140: ABC-type cobalt transport system, permease component CbiQ and related transporters [K16785]
  BIL_09150: ABC-type cobalt transport system, permease component CbiQ and related transporters [K16785]
  BIL_12970: ABC-type cobalt transport system, permease component CbiQ and related transporters [K16785]
  BIL_02130: ABC-type cobalt transport system, ATPase component [K16786; EC 7.-.-.-]
  BIL_02120: ABC-type cobalt transport system, ATPase component [K16787; EC 7.-.-.-]
  BIL_14170: cell division protein FtsX [K09811]
  BIL_06130: ABC-type multidrug transport system, ATPase and permease components [K18889]
  BIL_06120: ABC-type multidrug transport system, ATPase and permease components [K18890]
  BIL_02180: ABC-type multidrug transport system, ATPase and permease components [K18887]
  BIL_06270: ABC-type multidrug transport system, ATPase and permease components [K18887]
  BIL_02170: ABC-type multidrug transport system, ATPase and permease components [K18888]
  BIL_06260: ABC-type multidrug transport system, ATPase and permease components [K18888]
  BIL_15190: ABC-type transport system involved in cytochrome bd biosynthesis, ATPase and permease components [K16014]
